Pathway: Sulfur relay system - Klebsiella michiganensis M1
KEGG pathway kom04122
Organism: Klebsiella michiganensis M1 (Prokaryotes > Bacteria > Enterobacteria > Klebsiella)
Genes are placed on KEGG's reference pathway by orthology. The organism may not use every step.
Class: Genetic Information Processing > Folding, sorting and degradation

[Interactions and regulation (reference wiring, genes placed by orthology)]
HR38_25520 [iscS]/HR38_27220 [iscS]/HR38_23050 [iscS] activates sseA.
HR38_25520 [iscS]/HR38_27220 [iscS]/HR38_23050 [iscS] activates HR38_03500 [tusA].
HR38_03500 [tusA] activates HR38_03005 [tusD].
HR38_03005 [tusD] activates HR38_03000 [tusC] and HR38_14815 [tusE].
HR38_14815 [tusE] activates mnmA by binding.
moaD/HR38_17065 [moaD] binds HR38_14050 [moeB]/HR38_17070 [moeZR].
moaD/HR38_17065 [moaD] activates moaE.
HR38_16390 [ynjE] is linked to HR38_25520 [iscS]/HR38_27220 [iscS]/HR38_23050 [iscS] (relation type not given).
HR38_25520 [iscS]/HR38_27220 [iscS]/HR38_23050 [iscS] activates HR38_14050 [moeB]/HR38_17070 [moeZR].
HR38_02995 [tusB] activates HR38_03000 [tusC].
HR38_25520 [iscS]/HR38_27220 [iscS]/HR38_23050 [iscS] activates HR38_11375 [thiI].
HR38_11375 [thiI] binds HR38_06605 [thiF].
HR38_06600 [thiS] activates HR38_06605 [thiF].

[Genes]
HR38_25520: cysteine desulfurase [K04487; EC 2.8.1.7]
HR38_27220: cysteine desulfurase [K04487; EC 2.8.1.7]
HR38_23050: cysteine desulfurase [K04487; EC 2.8.1.7]
sseA (HR38_25475): 3-mercaptopyruvate sulfurtransferase [K01011; EC 2.8.1.1, 2.8.1.2]
HR38_03500: sulfur transfer protein SirA [K04085; EC 2.8.1.-]
HR38_02995: sulfur transfer complex subunit TusB [K07237]
HR38_03000: sulfur relay protein TusC [K07236]
HR38_03005: sulfur transfer complex subunit TusD [K07235; EC 2.8.1.-]
HR38_14815: sulfur transfer protein TusE [K11179; EC 2.8.1.-]
mnmA (HR38_16080): tRNA 2-thiouridylase [K00566; EC 2.8.1.13]
moaE (HR38_13795): molybdopterin guanine dinucleotide biosynthesis protein MoaE [K03635; EC 2.8.1.12]
moaA (HR38_13775): molybdenum cofactor biosynthesis protein A [K03639; EC 4.1.99.22]
moaD (HR38_13790): molybdopterin synthase small subunit [K03636]
HR38_17065: molybdenum cofactor biosynthesis protein MoaD [K03636]
HR38_16390: thiosulfate sulfurtransferase [K21028; EC 2.8.1.11]
HR38_14050: molybdopterin-synthase adenylyltransferase [K21029; EC 2.7.7.80]
HR38_17070: molybdenum cofactor biosynthesis protein MoeB [K21147; EC 2.7.7.80, 2.7.7.-, 2.8.1.11, 2.8.1.-]
moaC (HR38_13785): molybdenum cofactor biosynthesis protein MoaC [K03637; EC 4.6.1.17]
mogA (HR38_09175): molybdenum cofactor biosynthesis protein MogA [K03831; EC 2.7.7.75]
HR38_13780: molybdopterin biosynthesis protein B [K03638; EC 2.7.7.75]
HR38_11375: tRNA s(4)U8 sulfurtransferase [K03151; EC 2.8.1.4]
HR38_06600: thiamine biosynthesis protein ThiS [K03154]
HR38_06605: molybdopterin biosynthesis protein MoeB [K03148; EC 2.7.7.73]
